Metabolic pathways - Microbacterium azadirachtae (part 6 of 7)
KEGG pathway maza01100
Organism: Microbacterium azadirachtae (Prokaryotes > Bacteria > Actinomycetota > Microbacterium)
The steps and any description are KEGG's general ones. This genome's genes are matched to them by orthology.

[Further reactions]
- 3-Methyl-2-oxobutanoic acid <=> [Dihydrolipoyllysine-residue (2-methylpropanoyl)transferase] S-(2-methylpropanoyl)dihydrolipoyllysine. 3-Methyl-2-oxobutanoic acid + Enzyme N6-(lipoyl)lysine <=> [Dihydrolipoyllysine-residue (2-methylpropanoyl)transferase] S-(2-methylpropanoyl)dihydrolipoyllysine + CO2 (R01701, EC 1.2.4.4). Catalysed by 2-oxoisovalerate dehydrogenase E1 component subunit alpha: pdhA, NFX31_08265; 2-oxoisovalerate dehydrogenase E1 component subunit beta: NFX31_04525, NFX31_08270, NFX31_16590.
- 2-Oxobutanoate <=> 2-(alpha-Hydroxypropyl)thiamine diphosphate. 2-Oxobutanoate + Thiamin diphosphate <=> 2-(alpha-Hydroxypropyl)thiamine diphosphate + CO2 (R10996, EC 1.2.4.4). Catalysed by 2-oxoisovalerate dehydrogenase E1 component subunit alpha: pdhA, NFX31_08265; 2-oxoisovalerate dehydrogenase E1 component subunit beta: NFX31_04525, NFX31_08270, NFX31_16590.
- 2-(alpha-Hydroxypropyl)thiamine diphosphate <=> Enzyme N6-(S-propyldihydrolipoyl)lysine. 2-(alpha-Hydroxypropyl)thiamine diphosphate + Enzyme N6-(lipoyl)lysine <=> Enzyme N6-(S-propyldihydrolipoyl)lysine + Thiamin diphosphate (R10997, EC 1.2.4.4). Catalysed by 2-oxoisovalerate dehydrogenase E1 component subunit alpha: pdhA, NFX31_08265; 2-oxoisovalerate dehydrogenase E1 component subunit beta: NFX31_04525, NFX31_08270, NFX31_16590.
- (S)-3-Methyl-2-oxopentanoic acid <=> [Dihydrolipoyllysine-residue (2-methylpropanoyl)transferase] S-(2-methylbutanoyl)dihydrolipoyllysine. (S)-3-Methyl-2-oxopentanoic acid + Enzyme N6-(lipoyl)lysine <=> [Dihydrolipoyllysine-residue (2-methylpropanoyl)transferase] S-(2-methylbutanoyl)dihydrolipoyllysine + CO2 (R04225, EC 1.2.4.4). Catalysed by 2-oxoisovalerate dehydrogenase E1 component subunit alpha: pdhA, NFX31_08265; 2-oxoisovalerate dehydrogenase E1 component subunit beta: NFX31_04525, NFX31_08270, NFX31_16590.
- (S)-2-Methylbutanoyl-CoA <=> [Dihydrolipoyllysine-residue (2-methylpropanoyl)transferase] S-(2-methylbutanoyl)dihydrolipoyllysine. (S)-2-Methylbutanoyl-CoA + Enzyme N6-(dihydrolipoyl)lysine <=> CoA + [Dihydrolipoyllysine-residue (2-methylpropanoyl)transferase] S-(2-methylbutanoyl)dihydrolipoyllysine (R03174, EC 2.3.1.168). Catalysed by 2-oxoisovalerate dehydrogenase E2 component (dihydrolipoyl transacylase): NFX31_04520, NFX31_08275, NFX31_16585.
- alpha-D-Glucose <=> D-Fructose (R00878, EC 5.3.1.5). Catalysed by xylose isomerase: xylA (NFX31_14980).
- D-Fructose <=> D-Fructose 6-phosphate. ATP + D-Fructose <=> ADP + D-Fructose 6-phosphate (R00760, EC 2.7.1.4). Catalysed by fructokinase: NFX31_02860, NFX31_06380.
- D-Fructose 1-phosphate <=> Glycerone phosphate. D-Fructose 1-phosphate <=> Glycerone phosphate + D-Glyceraldehyde (R02568, EC 4.1.2.13). Catalysed by fructose-bisphosphate aldolase, class II: NFX31_00810, fbaA.
- alpha-D-Glucose <=> beta-D-Glucose (R01602, EC 5.1.3.3). Catalysed by aldose 1-epimerase: NFX31_01805, NFX31_14890.
- beta-D-Glucose <=> beta-D-Glucose 6-phosphate. ATP + beta-D-Glucose <=> ADP + beta-D-Glucose 6-phosphate (R01600, EC 2.7.1.2). Catalysed by glucokinase: NFX31_00800, NFX31_04350, NFX31_10005, NFX31_15690.
- beta-D-Glucose <=> beta-D-Glucose 6-phosphate. Polyphosphate + beta-D-Glucose <=> Polyphosphate + beta-D-Glucose 6-phosphate (R02187, EC 2.7.1.63). Catalysed by polyphosphate glucokinase: NFX31_09335.
- CTP <=> CMP. CTP + H2O <=> CMP + Diphosphate (R00515, EC 3.6.1.-). Catalysed by nucleoside triphosphate pyrophosphatase: NFX31_05130.
- CMP <=> Cytidine. CMP + H2O <=> Cytidine + Orthophosphate (R00511, EC 3.1.3.5). Catalysed by 5'-nucleotidase: NFX31_15675.
- Cytidine <=> Uridine. Cytidine + H2O <=> Uridine + Ammonia (R01878, EC 3.5.4.5). Catalysed by cytidine deaminase: NFX31_05025.
- CDP <=> CMP. ATP + CMP <=> ADP + CDP (R00512, EC 2.7.4.25). Catalysed by CMP/dCMP kinase: cmk (NFX31_06455).
- dCTP <=> dUTP. dCTP + H2O <=> dUTP + Ammonia (R02325, EC 3.5.4.13). Catalysed by dCTP deaminase: dcd (NFX31_16295).
- dUDP <=> dUMP. ATP + dUMP <=> ADP + dUDP (R02098, EC 2.7.4.9). Catalysed by dTMP kinase: tmk.
- Cadaverine <=> 5-Aminopentanal. Cadaverine + H2O + Oxygen <=> 5-Aminopentanal + Ammonia + Hydrogen peroxide (R06740, EC 1.4.3.21). Catalysed by primary-amine oxidase: NFX31_04750, NFX31_12275.
- L-Serine <=> D-Serine (R00589, EC 5.1.1.10). Catalysed by amino-acid racemase: NFX31_15405; amino-acid racemase: alr.
- L-Serine <=> Dehydroalanine. L-Serine <=> Dehydroalanine + H2O (R00590, EC 4.3.1.17). Catalysed by L-serine dehydratase: NFX31_02555.
- L-Serine <=> 5,10-Methylenetetrahydromethanopterin. L-Serine + 5,6,7,8-Tetrahydromethanopterin <=> 5,10-Methylenetetrahydromethanopterin + Glycine + H2O (R09099, EC 2.1.2.1). Catalysed by glycine hydroxymethyltransferase: NFX31_04395.
- D-Glycerate <=> 2-Hydroxy-3-oxopropanoate. D-Glycerate + NAD+ <=> 2-Hydroxy-3-oxopropanoate + NADH + H+ (R01745, EC 1.1.1.60). Catalysed by 2-hydroxy-3-oxopropionate reductase: NFX31_15845.
- D-Glycerate <=> 2-Hydroxy-3-oxopropanoate. D-Glycerate + NADP+ <=> 2-Hydroxy-3-oxopropanoate + NADPH + H+ (R01747, EC 1.1.1.60). Catalysed by 2-hydroxy-3-oxopropionate reductase: NFX31_15845.
- Chitobiose <=> N-Acetyl-D-glucosamine. Chitobiose + H2O <=> 2 N-Acetyl-D-glucosamine (R00022, EC 3.2.1.52). Catalysed by beta-N-acetylhexosaminidase: NFX31_03775, NFX31_07435; hexosaminidase: NFX31_04390, NFX31_15435.
- Uroporphyrinogen I <=> Coproporphyrinogen I. Uroporphyrinogen I <=> Coproporphyrinogen I + 4 CO2 (R04972, EC 4.1.1.37). Catalysed by uroporphyrinogen decarboxylase: hemE.
- Heme <=> Heme O. Heme + H2O + trans,trans-Farnesyl diphosphate <=> Heme O + Diphosphate (R07411, EC 2.5.1.141). Catalysed by heme o synthase: NFX31_08105.
- Heme O <=> Heme A. Heme O + H2O + 2 Acceptor <=> Heme A + 2 Reduced acceptor (R07412, EC 1.17.99.9). Catalysed by heme a synthase: NFX31_08120.
- Hydroxyproline <=> L-1-Pyrroline-3-hydroxy-5-carboxylate. Hydroxyproline + NAD+ <=> L-1-Pyrroline-3-hydroxy-5-carboxylate + NADH + H+ (R03291, EC 1.5.1.2). Catalysed by pyrroline-5-carboxylate reductase: proC.
- Hydroxyproline <=> L-1-Pyrroline-3-hydroxy-5-carboxylate. Hydroxyproline + NADP+ <=> L-1-Pyrroline-3-hydroxy-5-carboxylate + NADPH + H+ (R03293, EC 1.5.1.2). Catalysed by pyrroline-5-carboxylate reductase: proC.
- alpha-D-Ribose 1-phosphate <=> D-Ribose 5-phosphate (R01057, EC 5.4.2.2). Catalysed by phosphoglucomutase: pgm.
- UMP <=> UTP. UTP + H2O <=> UMP + Diphosphate (R00662, EC 3.6.1.-). Catalysed by nucleoside triphosphate pyrophosphatase: NFX31_05130.
- UMP <=> Uridine. UMP + H2O <=> Uridine + Orthophosphate (R00963, EC 3.1.3.5). Catalysed by 5'-nucleotidase: NFX31_15675.
- UMP <=> Uracil. UMP + Diphosphate <=> Uracil + 5-Phospho-alpha-D-ribose 1-diphosphate (R00966, EC 2.4.2.9). Catalysed by uracil phosphoribosyltransferase: upp (NFX31_03280); pyrimidine operon attenuation protein / uracil phosphoribosyltransferase: pyrR (NFX31_08770).
- Thiamin diphosphate <=> Thiamin monophosphate. Thiamin diphosphate + H2O <=> Thiamin monophosphate + Orthophosphate (R00615, EC 3.6.1.-). Catalysed by ribosome biogenesis GTPase / thiamine phosphate phosphatase: rsgA.
- Thiamin diphosphate <=> Thiamin triphosphate. Thiamin diphosphate + ADP <=> Thiamin triphosphate + AMP (R11319, EC 2.7.4.3). Catalysed by adenylate kinase: NFX31_13765.
- 1-Phosphatidyl-D-myo-inositol <=> Inositol 1-phosphate. 1-Phosphatidyl-D-myo-inositol + H2O <=> Inositol 1-phosphate + 1,2-Diacyl-sn-glycerol (R03332, EC 3.1.4.3). Catalysed by phospholipase C: NFX31_02105, NFX31_17345.
- Inositol 1-phosphate <=> myo-Inositol. Inositol 1-phosphate + H2O <=> myo-Inositol + Orthophosphate (R01185, EC 3.1.3.25). Catalysed by myo-inositol-1(or 4)-monophosphatase: NFX31_03860.
- Menaquinone <=> Menaquinol. Menaquinone + H+ + NADH <=> Menaquinol + NAD+ (R02964, EC 1.6.5.2). Catalysed by NAD(P)H dehydrogenase (quinone): NFX31_02320.
- 4-Hydroxybenzoate <=> 4-Hydroxybenzaldehyde. 4-Hydroxybenzaldehyde + NAD+ + H2O <=> 4-Hydroxybenzoate + NADH + H+ (R01293, EC 1.2.1.28). Catalysed by benzaldehyde dehydrogenase (NAD): NFX31_14550.
- 2-Polyprenyl-6-methoxy-1,4-benzoquinone <=> 2-Polyprenyl-3-methyl-6-methoxy-1,4-benzoquinone. 2-Polyprenyl-6-methoxy-1,4-benzoquinone + S-Adenosyl-L-methionine <=> 2-Polyprenyl-3-methyl-6-methoxy-1,4-benzoquinone + S-Adenosyl-L-homocysteine (R08774). Catalysed by demethylmenaquinone methyltransferase / 2-methoxy-6-polyprenyl-1,4-benzoquinol methylase: NFX31_14015.
- Links Ubiquinol and Ubiquinone. 2 Ubiquinol + Oxygen + 4 H+ <=> 2 Ubiquinone + 2 H2O + 4 H+ (R11325, EC 7.1.1.7). Catalysed by cytochrome bd ubiquinol oxidase subunit I: NFX31_14410; cytochrome bd ubiquinol oxidase subunit II: cydB (NFX31_14405).
- L-Homocysteine <=> L-Methionine. S-Methyl-L-methionine + L-Homocysteine <=> 2 L-Methionine (R11063, EC 2.1.1.10). Catalysed by homocysteine S-methyltransferase: mmuM (NFX31_02530).
- meso-2,6-Diaminoheptanedioate <=> UDP-N-acetylmuramoyl-L-alanyl-gamma-D-glutamyl-meso-2,6-diaminopimelate. ATP + UDP-N-acetylmuramoyl-L-alanyl-D-glutamate + meso-2,6-Diaminoheptanedioate <=> ADP + Orthophosphate + UDP-N-acetylmuramoyl-L-alanyl-gamma-D-glutamyl-meso-2,6-diaminopimelate (R02788, EC 6.3.2.13). Catalysed by UDP-N-acetylmuramoyl-L-alanyl-D-glutamate--2,6-diaminopimelate ligase: NFX31_11950.
- UDP-N-acetylmuramoyl-L-alanyl-gamma-D-glutamyl-meso-2,6-diaminopimelate <=> UDP-N-acetylmuramoyl-L-alanyl-D-glutamyl-6-carboxy-L-lysyl-D-alanyl-D-alanine. ATP + UDP-N-acetylmuramoyl-L-alanyl-gamma-D-glutamyl-meso-2,6-diaminopimelate + D-Alanyl-D-alanine <=> ADP + Orthophosphate + UDP-N-acetylmuramoyl-L-alanyl-D-glutamyl-6-carboxy-L-lysyl-D-alanyl-D-alanine (R04617, EC 6.3.2.10). Catalysed by UDP-N-acetylmuramoyl-tripeptide--D-alanyl-D-alanine ligase: NFX31_06790.
- UDP-N-acetylmuramoyl-L-alanyl-D-glutamyl-6-carboxy-L-lysyl-D-alanyl-D-alanine <=> Undecaprenyl-diphospho-N-acetylmuramoyl-L-alanyl-D-glutamyl-meso-2,6-diaminopimeloyl-D-alanyl-D-alanine. UDP-N-acetylmuramoyl-L-alanyl-D-glutamyl-6-carboxy-L-lysyl-D-alanyl-D-alanine + di-trans,poly-cis-Undecaprenyl phosphate <=> UMP + Undecaprenyl-diphospho-N-acetylmuramoyl-L-alanyl-D-glutamyl-meso-2,6-diaminopimeloyl-D-alanyl-D-alanine (R05630, EC 2.7.8.13). Catalysed by phospho-N-acetylmuramoyl-pentapeptide-transferase: mraY (NFX31_06795).
- Undecaprenyl-diphospho-N-acetylmuramoyl-L-alanyl-D-glutamyl-meso-2,6-diaminopimeloyl-D-alanyl-D-alanine <=> Undecaprenyl-diphospho-N-acetylmuramoyl-(N-acetylglucosamine)-L-alanyl-D-glutamyl-meso-2,6-diaminopimeloyl-D-alanyl-D-alanine. Undecaprenyl-diphospho-N-acetylmuramoyl-L-alanyl-D-glutamyl-meso-2,6-diaminopimeloyl-D-alanyl-D-alanine + UDP-N-acetyl-alpha-D-glucosamine <=> Undecaprenyl-diphospho-N-acetylmuramoyl-(N-acetylglucosamine)-L-alanyl-D-glutamyl-meso-2,6-diaminopimeloyl-D-alanyl-D-alanine + UDP (R05032, EC 2.4.1.227). Catalysed by UDP-N-acetylglucosamine--N-acetylmuramyl-(pentapeptide) pyrophosphoryl-undecaprenol N-acetylglucosamine transferase: NFX31_06810.
- Sucrose <=> D-Glucose + D-Fructose. Sucrose + H2O <=> D-Fructose + D-Glucose (R00801, EC 3.2.1.20, 3.2.1.26). Catalysed by alpha-glucosidase: NFX31_01435, NFX31_13945, NFX31_16560; beta-fructofuranosidase: NFX31_06370.
- alpha,alpha-Trehalose <=> D-Glucose. alpha,alpha-Trehalose + Orthophosphate <=> D-Glucose + beta-D-Glucose 1-phosphate (R02727, EC 2.4.1.64). Catalysed by alpha,alpha-trehalose phosphorylase: NFX31_13025.
- UDP-glucose <=> alpha,alpha'-Trehalose 6-phosphate. UDP-glucose + alpha-D-Glucose 6-phosphate <=> UDP + alpha,alpha'-Trehalose 6-phosphate (R02737, EC 2.4.1.15). Catalysed by trehalose 6-phosphate synthase: NFX31_10105.
- alpha,alpha'-Trehalose 6-phosphate <=> alpha,alpha-Trehalose. alpha,alpha'-Trehalose 6-phosphate + H2O <=> alpha,alpha-Trehalose + Orthophosphate (R02778, EC 3.1.3.12). Catalysed by trehalose 6-phosphate phosphatase: otsB (NFX31_10100).
- Cellobiose <=> D-Glucose. Cellobiose + H2O <=> 2 D-Glucose (R00306, EC 3.2.1.21). Catalysed by beta-glucosidase: NFX31_01425, NFX31_10565, NFX31_14680, NFX31_15275; beta-glucosidase: NFX31_01480, NFX31_07485.
- Cellodextrin <=> Cellobiose. Cellodextrin + (n-2) H2O <=> (n-2) D-Glucose + Cellobiose (R02887, EC 3.2.1.21). Catalysed by beta-glucosidase: NFX31_01425, NFX31_10565, NFX31_14680, NFX31_15275; beta-glucosidase: NFX31_01480, NFX31_07485.
- beta-D-Glucoside <=> D-Glucose. beta-D-Glucoside + H2O <=> D-Glucose + ROH (R03527, EC 3.2.1.21). Catalysed by beta-glucosidase: NFX31_01425, NFX31_10565, NFX31_14680, NFX31_15275; beta-glucosidase: NFX31_01480, NFX31_07485.
- D-Glucuronolactone <=> D-Glucarate. D-Glucuronolactone + NAD+ + 2 H2O <=> D-Glucarate + NADH + H+ (R02957, EC 1.2.1.3). Catalysed by aldehyde dehydrogenase (NAD+): NFX31_07165.
- L-Xylulose <=> L-Xylulose 1-phosphate. ATP + L-Xylulose <=> ADP + L-Xylulose 1-phosphate (R01902, EC 2.7.1.5). Catalysed by rhamnulokinase: NFX31_03805.
- L-Arabinose <=> L-Ribulose (R01761, EC 5.3.1.4). Catalysed by L-arabinose isomerase: araA (NFX31_14895).
- O-Succinyl-L-homoserine <=> 2-Oxobutanoate. O-Succinyl-L-homoserine + H2O <=> 2-Oxobutanoate + Succinate + Ammonia (R00999, EC 2.5.1.48). Catalysed by cystathionine gamma-synthase: NFX31_16720.
- O-Succinyl-L-homoserine <=> L-Homocysteine. O-Succinyl-L-homoserine + Hydrogen sulfide <=> L-Homocysteine + Succinate (R01288, EC 2.5.1.48). Catalysed by cystathionine gamma-synthase: NFX31_16720.
- Indole-3-acetaldehyde <=> Indole-3-acetate. Indole-3-acetaldehyde + NAD+ + H2O <=> Indole-3-acetate + NADH + H+ (R02678, EC 1.2.1.3). Catalysed by aldehyde dehydrogenase (NAD+): NFX31_07165.
- (Indol-3-yl)acetamide <=> Indole-3-acetate. (Indol-3-yl)acetamide + H2O <=> Indole-3-acetate + Ammonia (R03096, EC 3.5.1.4). Catalysed by amidase: NFX31_12715, NFX31_14105, NFX31_14350.
- Phenylacetyl-CoA <=> Phenylacetic acid. Phenylacetyl-CoA + H2O <=> Phenylacetic acid + CoA (R09840, EC 3.1.2.-). Catalysed by acyl-CoA thioesterase: paaI (NFX31_04005).
- L-Formylkynurenine <=> Formylanthranilate. L-Formylkynurenine + H2O <=> Formylanthranilate + L-Alanine (R03936, EC 3.7.1.3). Catalysed by kynureninase: NFX31_03440.
- Anthranilate <=> L-Kynurenine. L-Kynurenine + H2O <=> Anthranilate + L-Alanine (R00987, EC 3.7.1.3). Catalysed by kynureninase: NFX31_03440.
- 3-Hydroxyanthranilate <=> Cinnavalininate. 2 3-Hydroxyanthranilate + 4 Oxygen <=> Cinnavalininate + 2 Superoxide + 2 Hydrogen peroxide + 2 H+ (R02670, EC 1.11.1.21). Catalysed by catalase-peroxidase: katG.
- Nicotinate D-ribonucleotide <=> Nicotinate. Nicotinate D-ribonucleotide + Diphosphate + ADP + Orthophosphate <=> Nicotinate + 5-Phospho-alpha-D-ribose 1-diphosphate + ATP + H2O + H+ (R01724, EC 6.3.4.21). Catalysed by nicotinate phosphoribosyltransferase: NFX31_05930.
- Nicotinate <=> Nicotinamide. Nicotinamide + H2O <=> Nicotinate + Ammonia (R01268, EC 3.5.1.19). Catalysed by nicotinamidase/pyrazinamidase: NFX31_12760.
- Nicotinate D-ribonucleotide <=> Deamino-NAD+. Deamino-NAD+ + H2O <=> AMP + Nicotinate D-ribonucleotide (R03004, EC 3.6.1.22). Catalysed by NAD+ diphosphatase: nudC (NFX31_05825).
- Nicotinate D-ribonucleotide <=> Nicotinate D-ribonucleoside. Nicotinate D-ribonucleotide + H2O <=> Nicotinate D-ribonucleoside + Orthophosphate (R03346, EC 3.1.3.5). Catalysed by 5'-nucleotidase: NFX31_15675.
- Nicotinate D-ribonucleoside <=> Nicotinate. Nicotinate D-ribonucleoside + Orthophosphate <=> Nicotinate + alpha-D-Ribose 1-phosphate + H+ (R02295, EC 2.4.2.1). Catalysed by purine-nucleoside phosphorylase: NFX31_05115; purine-nucleoside phosphorylase: deoD.
- NAD+ <=> NADP+. ATP + NAD+ <=> ADP + NADP+ (R00104, EC 2.7.1.23). Catalysed by NAD+ kinase: NFX31_06340.
- NAD+ <=> NADP+. NADPH + NAD+ + H+ <=> NADP+ + NADH + H+ (R13176, EC 7.1.1.1). Catalysed by proton-translocating NAD(P)+ transhydrogenase subunit alpha: NFX31_16385; proton-translocating NAD(P)+ transhydrogenase subunit beta: pntB (NFX31_16380).
- dGDP <=> dGTP. dGTP + Pyruvate <=> dGDP + Phosphoenolpyruvate (R01858, EC 2.7.1.40). Catalysed by pyruvate kinase: pyk.
- dGDP <=> dGMP. ATP + dGMP <=> ADP + dGDP (R02090, EC 2.7.4.8). Catalysed by guanylate kinase: gmk.
- dCDP <=> dCMP. ATP + dCMP <=> ADP + dCDP (R01665, EC 2.7.4.25). Catalysed by CMP/dCMP kinase: cmk.
- Links Enzyme N6-(lipoyl)lysine + 4-Methyl-2-oxopentanoate and [Dihydrolipoyllysine-residue (2-methylpropanoyl)transferase] S-(3-methylbutanoyl)dihydrolipoyllysine. 4-Methyl-2-oxopentanoate + Enzyme N6-(lipoyl)lysine <=> [Dihydrolipoyllysine-residue (2-methylpropanoyl)transferase] S-(3-methylbutanoyl)dihydrolipoyllysine + CO2 (R01702, EC 1.2.4.4). Catalysed by 2-oxoisovalerate dehydrogenase E1 component subunit alpha: pdhA, NFX31_08265; 2-oxoisovalerate dehydrogenase E1 component subunit beta: NFX31_04525, NFX31_08270, NFX31_16590.
- L-Alanine <=> Pyruvate. L-Alanine + NAD+ + H2O <=> Pyruvate + Ammonia + NADH + H+ (R00396, EC 1.4.1.1). Catalysed by alanine dehydrogenase: ald (NFX31_10770).
- L-Alanine <=> D-Alanine (R00401, EC 5.1.1.1). Catalysed by alanine racemase: alr (NFX31_00895), NFX31_09225, alr (NFX31_13335).
- 2,3-Dihydroxytoluene <=> 2-Hydroxy-6-keto-2,4-heptadienoate. 2,3-Dihydroxytoluene + Oxygen <=> 2-Hydroxy-6-keto-2,4-heptadienoate (R04089, EC 1.13.11.2). Catalysed by catechol 2,3-dioxygenase: NFX31_02445.
- 4-Guanidinobutanamide <=> 4-Guanidinobutanoate. 4-Guanidinobutanamide + H2O <=> 4-Guanidinobutanoate + Ammonia (R03180, EC 3.5.1.4). Catalysed by amidase: NFX31_12715, NFX31_14105, NFX31_14350.
- L-Arginine <=> D-Arginine (R00567, EC 5.1.1.10). Catalysed by amino-acid racemase: NFX31_15405; amino-acid racemase: alr.
- Indole <=> L-Tryptophan. L-Serine + Indole <=> L-Tryptophan + H2O (R00674, EC 4.2.1.20). Catalysed by tryptophan synthase alpha chain: trpA; tryptophan synthase beta chain: trpB.
- Pyridoxal phosphate <=> Pyridoxamine phosphate. Pyridoxamine phosphate + H2O + Oxygen <=> Pyridoxal phosphate + Ammonia + Hydrogen peroxide (R00277, EC 1.4.3.5). Catalysed by pyridoxamine 5'-phosphate oxidase: NFX31_10690.
- Pyridoxamine phosphate <=> Pyridoxamine. ATP + Pyridoxamine <=> ADP + Pyridoxamine phosphate (R02493, EC 2.7.1.35). Catalysed by pyridoxine kinase: pdxY.
- D-Gluconic acid <=> 6-Phospho-D-gluconate. ATP + D-Gluconic acid <=> ADP + 6-Phospho-D-gluconate (R01737, EC 2.7.1.12). Catalysed by gluconokinase: NFX31_02465.
- O-Phospho-L-serine <=> L-Cysteine. O-Phospho-L-serine + Hydrogen sulfide <=> L-Cysteine + Orthophosphate (R07274, EC 2.5.1.47). Catalysed by cysteine synthase: cysK, NFX31_15095.
- Thymine <=> Thymidine. Thymidine + Orthophosphate <=> Thymine + 2-Deoxy-D-ribose 1-phosphate (R01570, EC 2.4.2.4). Catalysed by thymidine phosphorylase: NFX31_05030.
- Thymidine <=> dTMP. ATP + Thymidine <=> ADP + dTMP (R01567, EC 2.7.1.21). Catalysed by thymidine kinase: NFX31_12970.
- dTTP <=> dTMP. dTTP + H2O <=> dTMP + Diphosphate (R11323, EC 3.6.1.-). Catalysed by nucleoside triphosphate pyrophosphatase: NFX31_05130.
- Thymidine <=> dTMP. dTMP + H2O <=> Thymidine + Orthophosphate (R01569, EC 3.1.3.5). Catalysed by 5'-nucleotidase: NFX31_15675.
- 3-Oxopimeloyl-CoA <=> Glutaryl-CoA. 3-Oxopimeloyl-CoA + CoA <=> Glutaryl-CoA + Acetyl-CoA (R05586, EC 2.3.1.16). Catalysed by acetyl-CoA acyltransferase: NFX31_03185, NFX31_09070.
- Biotin <=> Biotinyl-5'-AMP. ATP + Biotin <=> Diphosphate + Biotinyl-5'-AMP (R01074, EC 6.3.4.15). Catalysed by BirA family transcriptional regulator, biotin operon repressor / biotin---[acetyl-CoA-carboxylase] ligase: NFX31_05165.
- Biotinyl-5'-AMP <=> Holo-[carboxylase]. Biotinyl-5'-AMP + Apo-[carboxylase] <=> AMP + Holo-[carboxylase] (R05145, EC 6.3.4.15). Catalysed by BirA family transcriptional regulator, biotin operon repressor / biotin---[acetyl-CoA-carboxylase] ligase: NFX31_05165.
- (S)-Ureidoglycine <=> (S)-Ureidoglycolate. (S)-Ureidoglycine + H2O <=> (S)-Ureidoglycolate + Ammonia (R05554, EC 3.5.3.26). Catalysed by (S)-ureidoglycine aminohydrolase: NFX31_15855.
- HCO3- <=> CO2. HCO3- + H+ <=> CO2 + H2O (R10092, EC 4.2.1.1). Catalysed by carbonic anhydrase: NFX31_05385.
- ADP-glucose <=> alpha-Maltose 1-phosphate. ADP-glucose + D-Glucose 1-phosphate <=> ADP + alpha-Maltose 1-phosphate (R11530, EC 2.4.1.342). Catalysed by alpha-maltose-1-phosphate synthase: glgA (NFX31_08230), NFX31_13490.
- alpha-Maltose 1-phosphate <=> Amylose. alpha-Maltose 1-phosphate + Amylose(n) <=> Orthophosphate + Amylose(n+2) (R09994, EC 2.4.99.16). Catalysed by starch synthase (maltosyl-transferring): NFX31_09740.
- Maltose <=> D-Glucose. Maltose + H2O <=> 2 D-Glucose (R00028, EC 3.2.1.20). Catalysed by alpha-glucosidase: NFX31_01435, NFX31_13945, NFX31_16560.
- Tetrahydrobiopterin <=> 7,8-Dihydrobiopterin. Tetrahydrobiopterin + NADP+ <=> 7,8-Dihydrobiopterin + NADPH + H+ (R11765, EC 1.5.1.3). Catalysed by dihydrofolate reductase: NFX31_10350.
- Naringenin 7-O-beta-D-glucoside <=> Naringin. Naringin + H2O <=> Naringenin 7-O-beta-D-glucoside + beta-L-Rhamnose (R13064, EC 3.2.1.40). Catalysed by alpha-L-rhamnosidase: NFX31_03820, NFX31_03830.
- Naringenin <=> Naringenin 7-O-beta-D-glucoside. Naringenin 7-O-beta-D-glucoside + H2O <=> Naringenin + beta-D-Glucose (R13081, EC 3.2.1.21). Catalysed by beta-glucosidase: NFX31_01425, NFX31_10565, NFX31_14680, NFX31_15275; beta-glucosidase: NFX31_01480, NFX31_07485.
- Tyramine <=> 4-Hydroxyphenylacetaldehyde. Tyramine + H2O + Oxygen <=> 4-Hydroxyphenylacetaldehyde + Ammonia + Hydrogen peroxide (R02382, EC 1.4.3.21). Catalysed by primary-amine oxidase: NFX31_04750, NFX31_12275.
- 1,3-Diaminopropane <=> 3-Aminopropanal. 1,3-Diaminopropane + Oxygen + H2O <=> 3-Aminopropanal + Ammonia + Hydrogen peroxide (R03139, EC 1.4.3.21). Catalysed by primary-amine oxidase: NFX31_04750, NFX31_12275.
- (S)-4-Hydroxymandelonitrile <=> Dhurrin. Dhurrin + H2O <=> (S)-4-Hydroxymandelonitrile + beta-D-Glucose (R10035, EC 3.2.1.21). Catalysed by beta-glucosidase: NFX31_01425, NFX31_10565, NFX31_14680, NFX31_15275; beta-glucosidase: NFX31_01480, NFX31_07485.
- Reduced FMN <=> FMN. Reduced FMN + NADP+ <=> FMN + NADPH + H+ (R05706, EC 1.5.1.38). Catalysed by FMN reductase: NFX31_02735, NFX31_10470.
- 2-Hydroxyhepta-2,4-dienedioate <=> 2,4-Dihydroxyhept-2-enedioate. 2-Hydroxyhepta-2,4-dienedioate + H2O <=> 2,4-Dihydroxyhept-2-enedioate (R06897, EC 4.2.1.-). Catalysed by 2-oxo-hept-3-ene-1,7-dioate hydratase: NFX31_04445.
- 2-Oxohept-3-enedioate <=> 2,4-Dihydroxyhept-2-enedioate. 2-Oxohept-3-enedioate + H2O <=> 2,4-Dihydroxyhept-2-enedioate (R04132, EC 4.2.1.-). Catalysed by 2-oxo-hept-3-ene-1,7-dioate hydratase: NFX31_04445.
- Dopamine <=> 3,4-Dihydroxyphenylacetaldehyde. Dopamine + H2O + Oxygen <=> 3,4-Dihydroxyphenylacetaldehyde + Ammonia + Hydrogen peroxide (R04300, EC 1.4.3.21). Catalysed by primary-amine oxidase: NFX31_04750, NFX31_12275.
- Propanoate <=> Propanoyl-CoA. ATP + Propanoate + CoA <=> AMP + Diphosphate + Propanoyl-CoA (R00925, EC 6.2.1.1). Catalysed by acetyl-CoA synthetase: acs, NFX31_16655.
- Propanoate <=> Propanoyl phosphate. ATP + Propanoate <=> ADP + Propanoyl phosphate (R01353, EC 2.7.2.1). Catalysed by acetate kinase: NFX31_09010.
- D-Tagatose 6-phosphate <=> D-Tagatose 1,6-bisphosphate. D-Tagatose 6-phosphate + ATP <=> D-Tagatose 1,6-bisphosphate + ADP (R03236, EC 2.7.1.11). Catalysed by ATP-dependent phosphofructokinase / diphosphate-dependent phosphofructokinase: NFX31_10610.
- myo-Inositol 4-phosphate <=> myo-Inositol. myo-Inositol 4-phosphate + H2O <=> myo-Inositol + Orthophosphate (R01186, EC 3.1.3.25). Catalysed by myo-inositol-1(or 4)-monophosphatase: NFX31_03860.
- Glycerone <=> Glycerone phosphate. Phosphoenolpyruvate + Glycerone <=> Pyruvate + Glycerone phosphate (R01012, EC 2.7.1.121). Catalysed by phosphoenolpyruvate---glycerone phosphotransferase subunit DhaK: dhaK (NFX31_04555); phosphoenolpyruvate---glycerone phosphotransferase subunit DhaL: dhaL (NFX31_04560).
- Agmatine <=> N-Carbamoylputrescine. Agmatine + H2O <=> N-Carbamoylputrescine + Ammonia (R01416, EC 3.5.3.12). Catalysed by agmatine deiminase: NFX31_14100.
- Putrescine <=> 4-Aminobutyraldehyde. Putrescine + Oxygen + H2O <=> 4-Aminobutyraldehyde + Ammonia + Hydrogen peroxide (R01151, EC 1.4.3.10). Catalysed by putrescine oxidase: NFX31_04115.
- 4-Aminobutyraldehyde <=> 4-Aminobutanoate. 4-Aminobutyraldehyde + NADP+ + H2O <=> 4-Aminobutanoate + NADPH + H+ (R01986, EC 1.2.1.3). Catalysed by aldehyde dehydrogenase (NAD+): NFX31_07165.
- 4-Aminobutyraldehyde <=> 4-Aminobutanoate. 4-Aminobutyraldehyde + NAD+ + H2O <=> 4-Aminobutanoate + NADH + H+ (R02549, EC 1.2.1.3). Catalysed by aldehyde dehydrogenase (NAD+): NFX31_07165.
- N-Methylputrescine <=> 1-Methylpyrrolinium. N-Methylputrescine + Oxygen + H+ <=> 1-Methylpyrrolinium + Hydrogen peroxide + Ammonia (R04027, EC 1.4.3.21). Catalysed by primary-amine oxidase: NFX31_04750, NFX31_12275.
- Putrescine <=> N-Acetylputrescine. Acetyl-CoA + Putrescine <=> CoA + N-Acetylputrescine (R01154, EC 2.3.1.57). Catalysed by diamine N-acetyltransferase: NFX31_04330.
- 3,4-Dihydroxymandelaldehyde <=> 3,4-Dihydroxyphenylethyleneglycol. 3,4-Dihydroxyphenylethyleneglycol + NAD+ <=> 3,4-Dihydroxymandelaldehyde + NADH + H+ (R04880, EC 1.1.1.1). Catalysed by alcohol dehydrogenase, propanol-preferring: NFX31_02945.
- L-Glutamate 5-semialdehyde <=> L-Glutamate. L-Glutamate 5-semialdehyde + NAD+ + H2O <=> L-Glutamate + NADH + H+ (R00245, EC 1.2.1.88). Catalysed by RHH-type transcriptional regulator, proline utilization regulon repressor / proline dehydrogenase / delta 1-pyrroline-5-carboxylate dehydrogenase: NFX31_14710, NFX31_14790.
- Parapyruvate <=> Pyruvate. Parapyruvate <=> 2 Pyruvate (R00008, EC 4.1.3.17). Catalysed by 4-hydroxy-4-methyl-2-oxoglutarate aldolase: NFX31_14520.
- D-Galactose <=> D-Tagatose (R13545, EC 5.3.1.4). Catalysed by L-arabinose isomerase: araA.
- UDP-L-arabinose <=> UDP-L-arabinofuranose (R09009, EC 5.4.99.9). Catalysed by UDP-galactopyranose mutase: glf.
- Arabinan <=> L-Arabinose. Arabinan + H2O <=> Arabinan + L-Arabinose (R01762, EC 3.2.1.55). Catalysed by alpha-L-arabinofuranosidase: NFX31_14940.
- Raffinose <=> Sucrose. Raffinose + H2O <=> D-Galactose + Sucrose (R01103, EC 3.2.1.22). Catalysed by alpha-galactosidase: NFX31_01620.
- Raffinose <=> Melibiose. Raffinose + H2O <=> Melibiose + D-Fructose (R02410, EC 3.2.1.26). Catalysed by beta-fructofuranosidase: NFX31_06370.
- Melibiose <=> D-Glucose. Melibiose + H2O <=> D-Galactose + D-Glucose (R01101, EC 3.2.1.22). Catalysed by alpha-galactosidase: NFX31_01620.
- Stachyose <=> D-Gal alpha 1->6D-Gal alpha 1->6D-Glucose. Stachyose + H2O <=> D-Gal alpha 1->6D-Gal alpha 1->6D-Glucose + D-Fructose (R03635, EC 3.2.1.26). Catalysed by beta-fructofuranosidase: NFX31_06370.
- D-Gal alpha 1->6D-Gal alpha 1->6D-Glucose <=> D-Galactose. D-Gal alpha 1->6D-Gal alpha 1->6D-Glucose + H2O <=> D-Galactose + Melibiose (R05549, EC 3.2.1.22). Catalysed by alpha-galactosidase: NFX31_01620.
- Raffinose <=> Stachyose. Stachyose + H2O <=> Raffinose + D-Galactose (R03634, EC 3.2.1.22). Catalysed by alpha-galactosidase: NFX31_01620.
- sn-Glycerol 3-phosphate <=> Glycerol. sn-Glycerol 3-phosphate + H2O <=> Glycerol + Orthophosphate (R00841, EC 3.1.3.21). Catalysed by glycerol-1-phosphatase: NFX31_06325.
- sn-Glycerol 3-phosphate <=> Glycerone phosphate. sn-Glycerol 3-phosphate + NAD+ <=> Glycerone phosphate + NADH + H+ (R00842, EC 1.1.1.94). Catalysed by glycerol-3-phosphate dehydrogenase (NAD(P)+): NFX31_07670.
- sn-Glycerol 3-phosphate <=> Glycerone phosphate. sn-Glycerol 3-phosphate + NADP+ <=> Glycerone phosphate + NADPH + H+ (R00844, EC 1.1.1.94). Catalysed by glycerol-3-phosphate dehydrogenase (NAD(P)+): NFX31_07670.
- sn-Glycerol 3-phosphate <=> Glycerol. ATP + Glycerol <=> ADP + sn-Glycerol 3-phosphate (R00847, EC 2.7.1.30). Catalysed by glycerol kinase: glpK (NFX31_07810).
- sn-Glycerol 3-phosphate <=> Glycerone phosphate. sn-Glycerol 3-phosphate + FAD <=> Glycerone phosphate + FADH2 (R00848, EC 1.1.5.3). Catalysed by glycerol-3-phosphate dehydrogenase: NFX31_07820, NFX31_09100.
